glyoxylate assimilation in Enterobacter hormaechei
Subsystem of Enterobacter-Hormaechei (paromita98/RECONSTRUCTION-OF-GENOME-SCALE-METABOLIC-MODEL), a genome-scale metabolic model of Enterobacter hormaechei. It holds 10 reactions and 10 genes.

1. carbonate hydro-lyase (carbon-dioxide-forming) (rxn00102_c0), EC 4.2.1.1
   H+ + H2CO3 ⇌ H2O + CO2  (cytosol)
   Genes: NZ_CP035385_1_3276433_3274907 and NZ_CP035385_1_3280830_3279862 and NZ_CP035385_1_3286599_3285445
   KEGG R00132, R10092; MetaNetX MNXR100482

2. (3S)-3-carboxy-3-hydroxypropanoyl-CoA glyoxylate-lyase (acetyl-CoA-forming) (rxn00331_c0), EC 4.1.3.24
   Malyl-CoA ⇌ Glyoxalate + Acetyl-CoA  (cytosol)
   KEGG R00473; MetaNetX MNXR106546

3. Acetyl-CoA carbon-dioxide ligase (rxn05321_c0), EC 2.1.3.15
   Acetyl-CoA + carboxybiotin → Malonyl-CoA + BIOT  (cytosol)
   Genes: NZ_CP035385_1_3320623_3319721 and NZ_CP035385_1_834628_835584

4. 3-oxopropanoate:NADP+ oxidoreductase (CoA-malonylating) (rxn00532_c0), EC 1.2.1.18
   NADP + CoA + 3-Oxopropanoate ⇌ H+ + NADPH + Malonyl-CoA  (cytosol)
   KEGG R00740; MetaNetX MNXR106663

5. Acetyl-CoA:carbon-dioxide ligase (ADP-forming) (rxn06673_c0), EC 2.1.3.15
   Acetyl-CoA + Carboxybiotin-carboxyl-carrier protein → Malonyl-CoA + Holo-[carboxylase]  (cytosol)
   Genes: NZ_CP035385_1_3320623_3319721 and NZ_CP035385_1_834628_835584
   KEGG R04386; MetaNetX MNXR95220

6. biotin-carboxyl-carrier-protein:carbon-dioxide ligase (ADP-forming) (rxn06672_c0), EC 6.3.4.14
   ATP + H2CO3 + Holo-[carboxylase] → Phosphate + H+ + ADP + Carboxybiotin-carboxyl-carrier protein  (cytosol)
   Genes: NZ_CP035385_1_4321891_4323234
   KEGG R04385; MetaNetX MNXR96330

7. L-erythro-3-Methylmalyl-CoA glyoxylate-lyase (propanoyl-CoA-forming) (rxn00682_c0), EC 4.1.3.24
   H+ + Glyoxalate + Propionyl-CoA ⇌ L-erythro-3-Methylmalyl-CoA  (cytosol)
   KEGG R00934; MetaNetX MNXR106758

8. 3-Hydroxypropionyl-CoA hydro-lyase (rxn02181_c0), EC 4.2.1.17
   3-Hydroxypropanoyl-CoA ⇌ H2O + Acrylyl-CoA  (cytosol)
   Genes: NZ_CP035385_1_3338516_3336381 or NZ_CP035385_1_4609742_4611928
   KEGG R03045; MetaNetX MNXR100691

9. propanoyl-CoA:NADP+ 2-oxidoreductase (rxn00668_c0), EC 1.3.1.84
   NADPH + Acrylyl-CoA → NADP + Propionyl-CoA  (cytosol)
   Genes: NZ_CP035385_1_4318057_4319025
   KEGG R00919; MetaNetX MNXR102415

10. 3-hydroxypropionate:NADP+ oxidoreductase (rxn16149_c0), EC 1.1.1.298
   H+ + NADPH + 3-Oxopropanoate → NADP + Hydracrylic acid  (cytosol)
   Genes: NZ_CP035385_1_1636871_1636287

Genes: NZ_CP035385_1_3276433_3274907, NZ_CP035385_1_3280830_3279862, NZ_CP035385_1_3286599_3285445, NZ_CP035385_1_4318057_4319025, NZ_CP035385_1_3338516_3336381, NZ_CP035385_1_4609742_4611928, NZ_CP035385_1_3320623_3319721, NZ_CP035385_1_834628_835584, NZ_CP035385_1_4321891_4323234, NZ_CP035385_1_1636871_1636287